One subsystem of Kluyvera_ascorbata_ATCC_33433 (opencobra/cobratoolbox), a genome-scale metabolic model of Kluyvera ascorbata ATCC 33433: 13 reactions and 11 genes.

1. ATP:pantothenate 4-phosphotransferase Pantothenate and CoA biosynthesis EC:2.7.1.33
   ATP + pantetheine ⇌ H+ + ADP + Pantetheine 4'-phosphate  (cytosol)
   Genes: g.241367.CDS.4357

2. Phosphopantetheine adenylyltransferase (EC 2.7.7.3)
   H+ + ATP + Pantetheine 4'-phosphate → Diphosphate + Dephospho-CoA  (cytosol)
   Genes: g.241367.CDS.2871

3. dephospho-CoA kinase, EC 2.7.1.24
   ATP + Dephospho-CoA → H+ + CoA + ADP  (cytosol)
   Genes: g.241367.CDS.1342

4. 2 dehydropantoate formaldehyde lyase 3 methyl 2 oxobutanoate forming
   2-Dehydropantoate ⇌ 3-methyl-2-oxobutanoate + formaldehyde  (cytosol)
   Genes: g.241367.CDS.3077

5. 3-methyl-2-oxobutanoate hydroxymethyltransferase, EC 2.1.2.11
   H2O + 3-methyl-2-oxobutanoate + 5,10-Methylenetetrahydrofolate → 2-Dehydropantoate + 5,6,7,8-Tetrahydrofolate  (cytosol)
   Genes: g.241367.CDS.437 or g.241367.CDS.3077

6. 2 dehydropantoate 2 reductase
   H+ + NADPH + 2-Dehydropantoate ⇌ NADP+ + (R)-Pantoate  (cytosol)
   Genes: g.241367.CDS.3160 or g.241367.CDS.2838 or g.241367.CDS.2838

7. pantothenate synthase, EC 6.3.2.1
   ATP + beta-alanine + (R)-Pantoate → H+ + AMP + Diphosphate + (R)-Pantothenate  (cytosol)
   Genes: g.241367.CDS.442

8. pantothenate kinase, EC 2.7.1.33
   ATP + (R)-Pantothenate → H+ + ADP + D-4'-Phosphopantothenate  (cytosol)
   Genes: g.241367.CDS.4357 or g.241367.CDS.4357

9. phosphopantothenate-cysteine ligase, EC 6.3.2, 6.3.2.5
   ATP + L-cysteine + D-4'-Phosphopantothenate → H+ + AMP + Diphosphate + N-((R)-4-Phosphopantothenoyl)-L-cysteine  (cytosol)
   Genes: g.241367.CDS.3409

10. phosphopantothenoylcysteine decarboxylase, EC 4.1.1.36
   H+ + N-((R)-4-Phosphopantothenoyl)-L-cysteine → CO2 + Pantetheine 4'-phosphate  (cytosol)
   Genes: g.241367.CDS.3409 and g.241367.CDS.3409

11. (R)-4-Phosphopantothenate:L-cysteine ligase EC:6.3.2.5
   L-cysteine + CTP + D-4'-Phosphopantothenate → H+ + Diphosphate + CMP + N-((R)-4-Phosphopantothenoyl)-L-cysteine  (cytosol)
   Genes: g.241367.CDS.3409

12. acyl-carrier protein synthase, EC 2.7.8.7
   CoA + apoprotein → H+ + acyl carrier protein + adenosine 3',5'-bismonophosphate(4-)  (cytosol)
   Genes: g.241367.CDS.815

13. [acyl-carrier-protein] phosphodiesterase, EC 3.1.4.14
   H2O + acyl carrier protein → H+ + apoprotein + Pantetheine 4'-phosphate  (cytosol)
   Genes: g.241367.CDS.2928

Genes: g.241367.CDS.3077, g.241367.CDS.815, g.241367.CDS.2928, g.241367.CDS.1342, g.241367.CDS.3160, g.241367.CDS.2838, g.241367.CDS.437, g.241367.CDS.442, g.241367.CDS.4357, g.241367.CDS.3409, g.241367.CDS.2871

Subsystem: CoA synthesis